Fluorobenzoate degradation in Escherichia coli KTE176
Subsystem of AGORA2 Escherichia coli KTE176, a genome-scale metabolic model of Escherichia coli KTE176, version 2.01. It holds 3 reactions and 1 gene.

1. 3-fluorocyclohexadiene-cis,cis-1,2-diol-1-carboxylate:NAD+oxidoreductase (decarboxylating)
   3-Fluorocyclohexadiene-cis,cis-1,2-diol-1-carboxylate + NAD+ => 3-Fluorocatechol + CO2 + NADH  (cytosol)
   Genes: WP_000347625.1

2. 4-fluorocyclohexadiene-cis,cis-1,2-diol-1-carboxylate:NAD+oxidoreductase (decarboxylating)
   4-Fluorocyclohexadiene-cis,cis-1,2-diol-1-carboxylate + NAD+ <=> 4-Fluorocatechol + CO2 + NADH  (cytosol)
   Genes: WP_000347625.1

3. 5-Fluorocyclohexadiene-cis,cis-1,2-diol-1-carboxylate:NAD+oxidoreductase (decarboxylating)
   5-Fluorocyclohexadiene-cis,cis-1,2-diol-1-carboxylate + NAD+ <=> 4-Fluorocatechol + CO2 + NADH  (cytosol)
   Genes: WP_000347625.1